GCF_001423465 (apachecolab/GEM-Generation-Pipeline): PHAs Metabolism
Organism: an organism or community that the file does not name
83 reactions and 5 genes.
The model file names no subsystems; reactions are grouped by the subsystem or pathway that their identifiers have in BiGG, VMH, KEGG or MetaCyc, so a group may be only a fragment of its pathway.

1. 3 Hydroxyacyl ACPCoA Transacylase
   (R)-3-Hydroxyoctanoyl-[acyl-carrier protein] + CoA ⇌ Acyl carrier protein + (R)-Hydroxyoctanoyl-CoA  (cytosol)

2. 3 hydroxyacyl Coa dehydratase   3R  3 hydroxyoctanoyl CoA
   (R)-Hydroxyoctanoyl-CoA ⇌ H2O + Trans-Oct-2-enoyl-CoA  (cytosol)
   Genes: WP_056843308.1

3. R hydroxy acyl CoA thioesterase  C80
   (R)-Hydroxyoctanoyl-CoA + H2O → 3 hydroxyoctanoic acid + CoA + H+  (cytosol)
   Genes: WP_049860899.1

4. R 3 Hydroxyacid Acyl CoA Synthetase  C80
   3 hydroxyoctanoic acid + ATP + CoA → (R)-Hydroxyoctanoyl-CoA + AMP + Diphosphate  (cytosol)
   Genes: WP_056843306.1 or WP_056843307.1

5. 3R  3 Hydroxyacyl CoANADP oxidoreductase, EC 1.1.1.36
   3-Oxooctanoyl-CoA + H+ + NADPH ⇌ (R)-Hydroxyoctanoyl-CoA + NADP+  (cytosol)
   Genes: WP_049862240.1

6. R 3 Hydroxyacid Acyl CoA Synthetase  C40
   ATP + (R)-3-Hydroxybutanoate + CoA → (R)-3-Hydroxybutyryl-CoA + AMP + Diphosphate  (cytosol)
   Genes: WP_056843306.1 or WP_056843307.1

7. 3 Hydroxy 4 Acetylthiobutanoyl CoA Hydrolase
   3 Hydroxy 4 acetylthiobutanyl CoA + H2O → 3 Hydroxy 4 acetylthiobutanoic acid + CoA + H+  (cytosol)
   Genes: WP_049860899.1

8. 3R  3 Hydroxyacyl CoANADP oxidoreductase, EC 1.1.1.36
   3-Oxodecanoyl-CoA + H+ + NADPH ⇌ (R)-Hydroxydecanoyl-CoA + NADP+  (cytosol)
   Genes: WP_049862240.1

9. R hydroxy acyl CoA thioesterase  C100
   (R)-Hydroxydecanoyl-CoA + H2O → 3 hydroxydecanoic acid + CoA + H+  (cytosol)
   Genes: WP_049860899.1

10. R 3 Hydroxyacid Acyl CoA Synthetase  C100
   3 hydroxydecanoic acid + ATP + CoA → (R)-Hydroxydecanoyl-CoA + AMP + Diphosphate  (cytosol)
   Genes: WP_056843306.1 or WP_056843307.1

11. 3R  3 Hydroxyacyl CoANADP oxidoreductase
   3 oxo 4Z decenoyl CoA + H+ + NADPH ⇌ 3 Hydroxy 4Z decenoyl CoA + NADP+  (cytosol)
   Genes: WP_049862240.1

12. 3 hydroxyacyl Coa dehydratase   R  3 hydroxy  4Z  decenyl CoA
   3 Hydroxy 4Z decenoyl CoA ⇌ 2 trans 4 cis decadienoyl CoA + H2O  (cytosol)

13. R hydroxy phenyl acyl CoA thioesterase  C101
   3 Hydroxy 4Z decenoyl CoA + H2O → 3 Hydroxy 4Z decenic acid + CoA + H+  (cytosol)
   Genes: WP_049860899.1

14. R 3 Hydroxyacid Acyl CoA Synthetase  C101
   3 Hydroxy 4Z decenic acid + ATP + CoA → 3 Hydroxy 4Z decenoyl CoA + AMP + Diphosphate  (cytosol)
   Genes: WP_056843306.1 or WP_056843307.1

15. R  Hydroxyacyl CoANADP oxidoreductase
   3-Oxododecanoyl-CoA + H+ + NADPH ⇌ (R)-3-Hydroxydodecanoyl-CoA + NADP+  (cytosol)
   Genes: WP_049862240.1

16. R hydroxy acyl CoA thioesterase  C120
   (R)-3-Hydroxydodecanoyl-CoA + H2O → 3 Hydroxydodecanoic acid + CoA + H+  (cytosol)
   Genes: WP_049860899.1

17. R 3 Hydroxyacid Acyl CoA Synthetase  C120
   3 Hydroxydodecanoic acid + ATP + CoA → (R)-3-Hydroxydodecanoyl-CoA + AMP + Diphosphate  (cytosol)
   Genes: WP_056843306.1 or WP_056843307.1

18. R  Hydroxyacyl CoANADP oxidoreductase
   3 oxo 5Z dodedecenyl CoA + H+ + NADPH ⇌ (R)-Hydroxydodecanoyl-5-en-CoA + NADP+  (cytosol)
   Genes: WP_049862240.1

19. R hydroxy acyl CoA thioesterase  C121
   (R)-Hydroxydodecanoyl-5-en-CoA + H2O → 3 Hydroxydodecanoic 5 en acid + CoA + H+  (cytosol)
   Genes: WP_049860899.1

20. R 3 Hydroxyacid Acyl CoA Synthetase  C121
   3 Hydroxydodecanoic 5 en acid + ATP + CoA → (R)-Hydroxydodecanoyl-5-en-CoA + AMP + Diphosphate  (cytosol)
   Genes: WP_056843306.1 or WP_056843307.1

21. R  Hydroxyacyl CoANADP oxidoreductase
   3 oxo 6Z dodedecenyl CoA + H+ + NADPH ⇌ 3 hydroxy 6Z dodedecenyl CoA + NADP+  (cytosol)
   Genes: WP_049862240.1

22. R hydroxy acyl CoA thioesterase  C121d6
   3 hydroxy 6Z dodedecenyl CoA + H2O → 3 Hydroxydodecanoic 6 en acid + CoA + H+  (cytosol)
   Genes: WP_049860899.1

23. R 3 Hydroxyacid Acyl CoA Synthetase  C121d6
   3 Hydroxydodecanoic 6 en acid + ATP + CoA → 3 hydroxy 6Z dodedecenyl CoA + AMP + Diphosphate  (cytosol)
   Genes: WP_056843306.1 or WP_056843307.1

24. 3R  3 Hydroxyacyl CoANADP oxidoreductase, EC 1.1.1.36
   3-Oxotetradecanoyl-CoA + H+ + NADPH ⇌ (R)-3-hydroxytetradecanoyl-coa + NADP+  (cytosol)
   Genes: WP_049862240.1

25. R hydroxy acyl CoA thioesterase  C140
   (R)-3-hydroxytetradecanoyl-coa + H2O → 3 Hydroxytetradecanoic acid + CoA + H+  (cytosol)
   Genes: WP_049860899.1

26. R 3 Hydroxyacid Acyl CoA Synthetase  C140
   3 Hydroxytetradecanoic acid + ATP + CoA → (R)-3-hydroxytetradecanoyl-coa + AMP + Diphosphate  (cytosol)
   Genes: WP_056843306.1 or WP_056843307.1

27. R  Hydroxyacyl CoANADP oxidoreductase
   3 oxo 5Z tetradecenyl CoA + H+ + NADPH ⇌ 3 hydroxy 5Z tetradecenyl CoA + NADP+  (cytosol)
   Genes: WP_049862240.1

28. R hydroxy acyl CoA thioesterase  C141
   3 hydroxy 5Z tetradecenyl CoA + H2O → 3 hydroxy 5Z tetradecenic acid + CoA + H+  (cytosol)
   Genes: WP_049860899.1

29. R 3 Hydroxyacid Acyl CoA Synthetase  C141
   3 hydroxy 5Z tetradecenic acid + ATP + CoA → 3 hydroxy 5Z tetradecenyl CoA + AMP + Diphosphate  (cytosol)
   Genes: WP_056843306.1 or WP_056843307.1

30. R  Hydroxyacyl CoANADP oxidoreductase
   3 oxo 7Z tetradecenyl CoA + H+ + NADPH ⇌ (R)-3-hydroxy-cis-myristol-7-eoyl-CoA + NADP+  (cytosol)
   Genes: WP_049862240.1

31. R hydroxy acyl CoA thioesterase  C141
   (R)-3-hydroxy-cis-myristol-7-eoyl-CoA + H2O → 3 hydroxy cis myristol 7 en + CoA + H+  (cytosol)
   Genes: WP_049860899.1

32. R 3 Hydroxyacid Acyl CoA Synthetase  C141
   3 hydroxy cis myristol 7 en + ATP + CoA → (R)-3-hydroxy-cis-myristol-7-eoyl-CoA + AMP + Diphosphate  (cytosol)
   Genes: WP_056843306.1 or WP_056843307.1

33. R  Hydroxyacyl CoANADP oxidoreductase
   3 oxo 5Z 8Z tetradec dienyl CoA + H+ + NADPH ⇌ 3 hydroxy 5Z 8Z tetradecedienyl CoA + NADP+  (cytosol)
   Genes: WP_049862240.1

34. R hydroxy acyl CoA thioesterase  C142
   3 hydroxy 5Z 8Z tetradecedienyl CoA + H2O → 3 hydroxy 5Z 8Z tetradecedienic acid + CoA + H+  (cytosol)
   Genes: WP_049860899.1

35. R 3 Hydroxyacid Acyl CoA Synthetase  C142
   3 hydroxy 5Z 8Z tetradecedienic acid + ATP + CoA → 3 hydroxy 5Z 8Z tetradecedienyl CoA + AMP + Diphosphate  (cytosol)
   Genes: WP_056843306.1 or WP_056843307.1

36. 3R  3 Hydroxyacyl CoANADP oxidoreductase, EC 1.1.1.36
   3-Oxohexanoyl-CoA + H+ + NADPH ⇌ (R)-Hydroxyhexanoyl-CoA + NADP+  (cytosol)
   Genes: WP_049862240.1

37. 3 hydroxyacyl Coa dehydratase   3R  3 hydroxyhexanoyl CoA
   (R)-Hydroxyhexanoyl-CoA ⇌ H2O + Trans-Hex-2-enoyl-CoA  (cytosol)
   Genes: WP_056843308.1

38. R hydroxy acyl CoA thioesterase  C60
   (R)-Hydroxyhexanoyl-CoA + H2O → 3 hydroxyhexanoic acid + CoA + H+  (cytosol)
   Genes: WP_049860899.1

39. R 3 Hydroxyacid Acyl CoA Synthetase  C60
   3 hydroxyhexanoic acid + ATP + CoA → (R)-Hydroxyhexanoyl-CoA + AMP + Diphosphate  (cytosol)
   Genes: WP_056843306.1 or WP_056843307.1

40. 3R  3 Hydroxyacyl CoANADP oxidoreductase
   3 oxoheptanoyl CoA + H+ + NADPH ⇌ 3 Hydroxyheptanoyl CoA + NADP+  (cytosol)
   Genes: WP_049862240.1

41. 3 hydroxyacyl Coa dehydratase   3R  3 hydroxyheptanoyl CoA
   3 Hydroxyheptanoyl CoA ⇌ H2O + Hep 2 enoyl CoA  (cytosol)
   Genes: WP_056843308.1

42. R hydroxy acyl CoA thioesterase  C70
   3 Hydroxyheptanoyl CoA + H2O → 3 hydroxyheptanoic acid + CoA + H+  (cytosol)
   Genes: WP_049860899.1

43. R 3 Hydroxyacid Acyl CoA Synthetase  C70
   3 hydroxyheptanoic acid + ATP + CoA → 3 Hydroxyheptanoyl CoA + AMP + Diphosphate  (cytosol)
   Genes: WP_056843306.1 or WP_056843307.1

44. 3R  3 Hydroxyacyl CoANADP oxidoreductase
   3 Oxononanoyl CoA + H+ + NADPH ⇌ 3 Hydroxynonanoyl CoA + NADP+  (cytosol)
   Genes: WP_049862240.1

45. 3 hydroxyacyl Coa dehydratase   3R  3 hydroxynonanoyl CoA
   3 Hydroxynonanoyl CoA ⇌ H2O + Nona 2 enoyl CoA  (cytosol)
   Genes: WP_056843308.1

46. R hydroxy acyl CoA thioesterase  C90
   3 Hydroxynonanoyl CoA + H2O → 3 hydroxynonanoic acid + CoA + H+  (cytosol)
   Genes: WP_049860899.1

47. R 3 Hydroxyacid Acyl CoA Synthetase  C90
   3 hydroxynonanoic acid + ATP + CoA → 3 Hydroxynonanoyl CoA + AMP + Diphosphate  (cytosol)
   Genes: WP_056843306.1 or WP_056843307.1

48. R  Hydroxyacyl CoANADP oxidoreductase
   3 Oxophenyldecanoyl CoA + H+ + NADPH ⇌ 3 Hydroxyphenyldecanoyl CoA + NADP+  (cytosol)
   Genes: WP_049862240.1

49. R hydroxy phenyl acyl CoA thioesterase  Phenyl C100
   3 Hydroxyphenyldecanoyl CoA + H2O → 3 Hydroxy 10 phenyldecanoic acid + CoA + H+  (cytosol)
   Genes: WP_049860899.1

50. R 3 Hydroxyacid Acyl CoA Synthetase  Phenyl C100
   3 Hydroxy 10 phenyldecanoic acid + ATP + CoA → 3 Hydroxyphenyldecanoyl CoA + AMP + Diphosphate  (cytosol)
   Genes: WP_056843306.1 or WP_056843307.1

51. R  Hydroxyacyl CoANADP oxidoreductase
   3 Oxophenylbutanoyl CoA + H+ + NADPH ⇌ 3 Hydroxyphenylbutanoyl CoA + NADP+  (cytosol)
   Genes: WP_049862240.1

52. R hydroxy phenyl acyl CoA thioesterase  Phenyl C40
   3 Hydroxyphenylbutanoyl CoA + H2O → 3 Hydroxyphenylbutanoic acid + CoA + H+  (cytosol)
   Genes: WP_049860899.1

53. R 3 Hydroxyacid Acyl CoA Synthetase  Phenyl C40
   3 Hydroxyphenylbutanoic acid + ATP + CoA → 3 Hydroxyphenylbutanoyl CoA + AMP + Diphosphate  (cytosol)
   Genes: WP_056843306.1 or WP_056843307.1

54. R  Hydroxyacyl CoANADP oxidoreductase
   3 Oxophenylpentanoyl CoA + H+ + NADPH ⇌ 3 Hydroxyphenylpentanoyl CoA + NADP+  (cytosol)
   Genes: WP_049862240.1

55. 3 hydroxyacyl Coa dehydratase   3R  3 hydroxyphenylpentanoyl CoA
   3 Hydroxyphenylpentanoyl CoA ⇌ H2O + Phenyl pent 2 enoyl CoA  (cytosol)
   Genes: WP_056843308.1

56. R hydroxy phenyl acyl CoA thioesterase  Phenyl C50
   3 Hydroxyphenylpentanoyl CoA + H2O → 3 Hydroxy 5 phenylpentanoic acic + CoA + H+  (cytosol)
   Genes: WP_049860899.1

57. R 3 Hydroxyacid Acyl CoA Synthetase  Phenyl C50
   3 Hydroxy 5 phenylpentanoic acic + ATP + CoA → 3 Hydroxyphenylpentanoyl CoA + AMP + Diphosphate  (cytosol)
   Genes: WP_056843306.1 or WP_056843307.1

58. R  Hydroxyacyl CoANADP oxidoreductase
   3 Oxophenylhexanoyl CoA + H+ + NADPH ⇌ 3 Hydroxyphenylhexanoyl CoA + NADP+  (cytosol)
   Genes: WP_049862240.1

59. 3 hydroxyacyl Coa dehydratase   3R  3 hydroxyphenylhexanoyl CoA
   3 Hydroxyphenylhexanoyl CoA ⇌ H2O + Phenyl hexa 2 enoyl CoA  (cytosol)
   Genes: WP_056843308.1

60. R hydroxy phenyl acyl CoA thioesterase  Phenyl C60
   3 Hydroxyphenylhexanoyl CoA + H2O → 3 Hydroxy 6 phenylhexanoic acid + CoA + H+  (cytosol)
   Genes: WP_049860899.1

61. R 3 Hydroxyacid Acyl CoA Synthetase  Phenyl C60
   3 Hydroxy 6 phenylhexanoic acid + ATP + CoA → 3 Hydroxyphenylhexanoyl CoA + AMP + Diphosphate  (cytosol)
   Genes: WP_056843306.1 or WP_056843307.1

62. R  Hydroxyacyl CoANADP oxidoreductase
   3 Oxophenylheptanoyl CoA + H+ + NADPH ⇌ 3 Hydroxyphenylheptanoyl CoA + NADP+  (cytosol)
   Genes: WP_049862240.1

63. 3 hydroxyacyl Coa dehydratase   3R  3 hydroxyphenylheptanoyl CoA
   3 Hydroxyphenylheptanoyl CoA ⇌ H2O + Phenyl hepta 2 enoyl CoA  (cytosol)
   Genes: WP_056843308.1

64. R hydroxy phenyl acyl CoA thioesterase  Phenyl C70
   3 Hydroxyphenylheptanoyl CoA + H2O → 3 Hydroxy 7 phenylheptanoic acid + CoA + H+  (cytosol)
   Genes: WP_049860899.1

65. R 3 Hydroxyacid Acyl CoA Synthetase  Phenyl C70
   3 Hydroxy 7 phenylheptanoic acid + ATP + CoA → 3 Hydroxyphenylheptanoyl CoA + AMP + Diphosphate  (cytosol)
   Genes: WP_056843306.1 or WP_056843307.1

66. R  Hydroxyacyl CoANADP oxidoreductase
   3 Oxophenyloctanoyl CoA + H+ + NADPH ⇌ 3 Hydroxyphenyloctanoyl CoA + NADP+  (cytosol)
   Genes: WP_049862240.1

67. 3 hydroxyacyl Coa dehydratase   3R  3 hydroxyphenyloctanoyl CoA
   3 Hydroxyphenyloctanoyl CoA ⇌ H2O + Phenyl octa 2 enoyl CoA  (cytosol)
   Genes: WP_056843308.1

68. R hydroxy phenyl acyl CoA thioesterase  Phenyl C80
   3 Hydroxyphenyloctanoyl CoA + H2O → 3 Hydroxy 8 phenyloctanoic acid + CoA + H+  (cytosol)
   Genes: WP_049860899.1

69. R 3 Hydroxyacid Acyl CoA Synthetase  Phenyl C80
   3 Hydroxy 8 phenyloctanoic acid + ATP + CoA → 3 Hydroxyphenyloctanoyl CoA + AMP + Diphosphate  (cytosol)
   Genes: WP_056843306.1 or WP_056843307.1

70. R  Hydroxyacyl CoANADP oxidoreductase
   3 Oxophenylnonanoyl CoA + H+ + NADPH ⇌ 3 Hydroxyphenylnonanoyl CoA + NADP+  (cytosol)
   Genes: WP_049862240.1

71. 3 hydroxyacyl Coa dehydratase   3R  3 hydroxyphenylnonanoyl CoA
   3 Hydroxyphenylnonanoyl CoA ⇌ H2O + Phenyl nona 2 enoyl CoA  (cytosol)
   Genes: WP_056843308.1

72. R hydroxy phenyl acyl CoA thioesterase  Phenyl C90
   3 Hydroxyphenylnonanoyl CoA + H2O → 3 Hydroxy 9 phenylnonanoic acid + CoA + H+  (cytosol)
   Genes: WP_049860899.1

73. R 3 Hydroxyacid Acyl CoA Synthetase  Phenyl C90
   3 Hydroxy 9 phenylnonanoic acid + ATP + CoA → 3 Hydroxyphenylnonanoyl CoA + AMP + Diphosphate  (cytosol)
   Genes: WP_056843306.1 or WP_056843307.1

74. R  Hydroxyacyl CoANADP oxidoreductase
   3 Oxo 6 acetylthiohexanoyl CoA + H+ + NADPH ⇌ 3 Hydroxy 6 acetylthiohexanoyl CoA + NADP+  (cytosol)
   Genes: WP_049862240.1

75. 3 hydroxyacyl Coa dehydratase   3R  3 hydroxy 6 acetylthiohexanoyl CoA
   3 Hydroxy 6 acetylthiohexanoyl CoA ⇌ 6 acetylthiohex 2 enoyl CoA + H2O  (cytosol)
   Genes: WP_056843308.1

76. R hydroxy acetylthio acyl CoA thioesterase  Acetylthio C60
   3 Hydroxy 6 acetylthiohexanoyl CoA + H2O → 3 Hydroxy 6acetylthiohexanoic acid + CoA + H+  (cytosol)
   Genes: WP_049860899.1

77. R 3 Hydroxyacid Acyl CoA Synthetase  Acetylthio C60
   3 Hydroxy 6acetylthiohexanoic acid + ATP + CoA → 3 Hydroxy 6 acetylthiohexanoyl CoA + AMP + Diphosphate  (cytosol)
   Genes: WP_056843306.1 or WP_056843307.1

78. R 3 Hydroxyacid Acyl CoA Synthetase  C160
   3 Hydroxyhexadecanoic acid + ATP + CoA → 3 Hydroxyhexadecanoyl CoA + AMP + Diphosphate  (cytosol)
   Genes: WP_056843306.1 or WP_056843307.1

79. R hydroxy acyl CoA thioesterase  C160
   3 Hydroxyhexadecanoyl CoA + H2O → 3 Hydroxyhexadecanoic acid + CoA + H+  (cytosol)
   Genes: WP_049860899.1

80. R 3 Hydroxyacid Acyl CoA Synthetase  C50
   3 Hydroxypentanoic acid + ATP + CoA → 3 Hydroxpypentoyl CoA + AMP + Diphosphate  (cytosol)
   Genes: WP_056843306.1 or WP_056843307.1

81. R hydroxy acyl CoA thioesterase  C50
   3 Hydroxpypentoyl CoA + H2O → 3 Hydroxypentanoic acid + CoA + H+  (cytosol)
   Genes: WP_049860899.1

82. R 3 Hydroxyacid Acyl CoA Synthetase  Acetylthio C40
   3 Hydroxy 4 acetylthiobutanoic acid + ATP + CoA → 3 Hydroxy 4 acetylthiobutanyl CoA + AMP + Diphosphate  (cytosol)
   Genes: WP_056843306.1 or WP_056843307.1

83. R hydroxy acetylthio acyl CoA thioesterase  Acetylthio C40
   3 Hydroxy 4 acetylthiobutanyl CoA + H2O → 3 Hydroxy 4 acetylthiobutanoic acid + CoA + H+  (cytosol)
   Genes: WP_049860899.1

Genes: WP_056843306.1, WP_056843307.1, WP_049860899.1, WP_056843308.1, WP_049862240.1